One subsystem of P2_B6 (Mvgnu/glyclact), a genome-scale metabolic model of an organism or community that the file does not name: 17 reactions and 17 genes.
The model file names no subsystems; reactions are grouped by the subsystem or pathway that their identifiers have in BiGG, VMH, KEGG or MetaCyc, so a group may be only a fragment of its pathway.

reaction | equation | compartment | EC | gene rule | PMID
Phosphoribosylpyrophosphate synthetase | ATP + Alpha-D-Ribose 5-phosphate <=> AMP + H+ + 5-Phospho-alpha-D-ribose 1-diphosphate | cytosol | 2.7.6.1 | PPNIJLAK_01504 | -
ATP phosphoribosyltransferase | ATP + 5-Phospho-alpha-D-ribose 1-diphosphate => Diphosphate + 1-(5-Phosphoribosyl)-ATP | cytosol | 2.4.2.17 | PPNIJLAK_02994 | -
Phosphoribosyl-ATP pyrophosphatase | H2O + 1-(5-Phosphoribosyl)-ATP => H+ + Diphosphate + 1-(5-Phosphoribosyl)-AMP | cytosol | 3.6.1.31 | PPNIJLAK_02992 or PPNIJLAK_02995 | -
Phosphoribosyl-AMP cyclohydrolase | H2O + 1-(5-Phosphoribosyl)-AMP => 1-(5-Phosphoribosyl)-5-[(5-phosphoribosylamino)methylideneamino]imidazole-4-carboxamide | cytosol | 3.5.4.19 | PPNIJLAK_02992 | -
1-(5-phosphoribosyl)-5-[(5-phosphoribosylamino)methylideneamino)imidazole-4-carboxamide isomerase | 1-(5-Phosphoribosyl)-5-[(5-phosphoribosylamino)methylideneamino]imidazole-4-carboxamide <=> 5-[(5-phospho-1-deoxyribulos-1-ylamino)methylideneamino]-1-(5-phosphoribosyl)imidazole-4-carboxamide | cytosol | 5.3.1.16 | PPNIJLAK_00028 | -
Imidazole-glycerol-3-phosphate synthase | L-Glutamine + 5-[(5-phospho-1-deoxyribulos-1-ylamino)methylideneamino]-1-(5-phosphoribosyl)imidazole-4-carboxamide => 5-Amino-1-(5-Phospho-D-ribosyl)imidazole-4-carboxamide + D-erythro-1-(Imidazol-4-yl)glycerol 3-phosphate + L-Glutamate + H+ | cytosol | 2.4.2.-, 4.1.3.- | PPNIJLAK_02993 or (PPNIJLAK_00029 and PPNIJLAK_02993) | -
Imidazoleglycerol-phosphate dehydratase | D-erythro-1-(Imidazol-4-yl)glycerol 3-phosphate => H2O + 3-(Imidazol-4-yl)-2-oxopropyl phosphate | cytosol | 4.2.1.19 | PPNIJLAK_00030 | -
Histidinol-phosphate transaminase | L-Glutamate + 3-(Imidazol-4-yl)-2-oxopropyl phosphate => 2-Oxoglutarate + L-Histidinol phosphate | cytosol | 2.6.1.9 | PPNIJLAK_00033 or PPNIJLAK_01366 | -
Histidinol-phosphatase | H2O + L-Histidinol phosphate => L-Histidinol + Phosphate | cytosol | 3.1.3.15 | PPNIJLAK_00030 | -
Histidinol dehydrogenase | H2O + L-Histidinol + 2 NAD+ => 3 H+ + L-Histidine + 2 NADH | cytosol | 1.1.1.23 | PPNIJLAK_00789 or PPNIJLAK_02660 | -
Histidase r | L-Histidine => Ammonium + Urocanate | cytosol | 4.3.1.3 | PPNIJLAK_02970 | -
Urocanase | H2O + Urocanate => 4-Imidazolone-5-propanoate | cytosol | 4.2.1.49 | PPNIJLAK_02323 | -
Imidazolonepropionase | 4-Imidazolone-5-propanoate + H2O => N-Formimidoyl-L-glutamate | cytosol | 3.5.2.7 | PPNIJLAK_02326 | -
N formimino L glutamate inimohydrolase | N-Formimidoyl-L-glutamate + H2O + H+ => N-Formyl-L-glutamate + Ammonium | cytosol | - | PPNIJLAK_02325 | -
N Formyl L glutamate amidohydrolase | N-Formyl-L-glutamate + H2O => Formate + L-Glutamate + H+ | cytosol | - | - | -
Histidinol dehydrogenase step (Histidinal forming) | L-Histidinol + NAD+ <=> H+ + L-histidinal + NADH | cytosol | - | PPNIJLAK_01285 | -
Histidinol dehydrogenase (histidine forming) | H2O + L-histidinal + NAD+ => 2 H+ + L-Histidine + NADH | cytosol | - | PPNIJLAK_01285 | -

Genes: PPNIJLAK_02994, PPNIJLAK_02325, PPNIJLAK_02970, PPNIJLAK_00789, PPNIJLAK_02660, PPNIJLAK_01285, PPNIJLAK_00030, PPNIJLAK_00033, PPNIJLAK_01366, PPNIJLAK_02993, PPNIJLAK_00029, PPNIJLAK_02326, PPNIJLAK_02992, PPNIJLAK_02995, PPNIJLAK_00028, PPNIJLAK_01504, PPNIJLAK_02323

Subsystem: Histidine metabolism